NT5008 (franciscozorrilla/melanie_screen_GEMs): Transport
Organism: an organism or community that the file does not name
116 reactions and 135 genes.
The model file names no subsystems; reactions are grouped by the subsystem or pathway that their identifiers have in BiGG, VMH, KEGG or MetaCyc, so a group may be only a fragment of its pathway.

- H+ [extracellular space] + 2 Hydroxymethyl phenol [extracellular space] <=> H+ [cytosol] + 2 Hydroxymethyl phenol [cytosol]. 2  hydroxymethyl phenol transport inout via proton symport, no gene assigned.
- 3'-AMP [extracellular space] + H+ [extracellular space] <=> H+ [cytosol] + 3'-AMP [cytosol]. 3  AMP transport inout via proton symport, no gene assigned.
- 3'-cmp [extracellular space] + H+ [extracellular space] <=> H+ [cytosol] + 3'-cmp [cytosol]. 3  CMP transport in via proton symport, no gene assigned.
- 3'-GMP [extracellular space] + H+ [extracellular space] <=> H+ [cytosol] + 3'-GMP [cytosol]. Guanosine 3  phsophate transport inout via proton symport, no gene assigned.
- 3'-UMP [extracellular space] + H+ [extracellular space] <=> H+ [cytosol] + 3'-UMP [cytosol]. 3  UMP transport in via proton symport, no gene assigned.
- L Arabinitol [extracellular space] <=> L Arabinitol [cytosol]. L arabinitol transport via passive diffusion, no gene assigned.
- 4-Aminobenzoate [extracellular space] <=> 4-Aminobenzoate [cytosol]. 4 aminobenzoate extracellular to cytosol, no gene assigned.
- Phosphoenolpyruvate [cytosol] + N-Acetyl-D-glucosamine [extracellular space] => N-Acetyl-D-glucosamine 6-phosphate [cytosol] + Pyruvate [cytosol]. N-Acetyl-D-glucosamine transport via PEP:Pyr PTS, encoded by (NZ_AAXG02000013_1_59 and NZ_AAXG02000032_1_257) or (NZ_AAXG02000010_1_130 and NZ_AAXG02000010_1_132 and NZ_AAXG02000032_1_243).
- ATP [cytosol] + H2O [cytosol] + L-Alanine [extracellular space] => ADP [cytosol] + L-Alanine [cytosol] + H+ [cytosol] + Phosphate [cytosol]. L-alanine transport via ABC system, encoded by (NZ_AAXG02000005_1_61 and NZ_AAXG02000005_1_63 and NZ_AAXG02000005_1_64) or (NZ_AAXG02000005_1_61 and NZ_AAXG02000005_1_62 and NZ_AAXG02000005_1_63 and NZ_AAXG02000005_1_64).
- ATP [cytosol] + H2O [cytosol] + L-Arabinose [extracellular space] => ADP [cytosol] + L-Arabinose [cytosol] + H+ [cytosol] + Phosphate [cytosol]. L-arabinose transport via ABC system (EC 3.6.3.17), encoded by NZ_AAXG02000001_1_17.
- L-Arabinose [extracellular space] + H+ [extracellular space] <=> L-Arabinose [cytosol] + H+ [cytosol]. L-arabinose transport via proton symport, encoded by NZ_AAXG02000002_1_36.
- Phosphoenolpyruvate [cytosol] + Arbutin [extracellular space] => Arbutin 6-phosphate [cytosol] + Pyruvate [cytosol]. Arbutin transport via PEPPyr PTS, encoded by NZ_AAXG02000010_1_132 and NZ_AAXG02000013_1_59 and NZ_AAXG02000032_1_257.
- ATP [cytosol] + H2O [cytosol] + L-Aspartate [extracellular space] => ADP [cytosol] + L-Aspartate [cytosol] + H+ [cytosol] + Phosphate [cytosol]. L-aspartate transport via ABC system (EC 3.6.3.21), encoded by NZ_AAXG02000010_1_80.
- ATP [cytosol] + H2O [cytosol] + Butanesulfonate [extracellular space] => ADP [cytosol] + H+ [cytosol] + Phosphate [cytosol] + Butanesulfonate [cytosol]. Butanesulfonate transport via ABC system, encoded by NZ_AAXG02000028_1_191 and NZ_AAXG02000028_1_192.
- ATP [cytosol] + Calcium [cytosol] + H2O [cytosol] => ADP [cytosol] + H+ [cytosol] + Phosphate [cytosol] + Calcium [extracellular space]. Calcium efflux  via ABC system (EC 3.6.3, 3.6.3.8), encoded by NZ_AAXG02000004_1_5.
- ATP [cytosol] + Cadmium [cytosol] + H2O [cytosol] => ADP [cytosol] + H+ [cytosol] + Phosphate [cytosol] + Cadmium [extracellular space]. Cadmium transport out via ABC system (EC 3.6.3.46), encoded by NZ_AAXG02000009_1_40 or NZ_AAXG02000041_1_46.
- Cadmium [cytosol] + H+ [extracellular space] + Potassium [extracellular space] => H+ [cytosol] + Potassium [cytosol] + Cadmium [extracellular space]. Cadminum transport out via antiport, encoded by NZ_AAXG02000005_1_108.
- ATP [cytosol] + H2O [cytosol] + Cellulose (n=6 repeating units) [extracellular space] => ADP [cytosol] + H+ [cytosol] + Phosphate [cytosol] + Cellulose (n=6 repeating units) [cytosol]. Oligo-cellulose (6) transport via ABC system, no gene assigned.
- Phosphoenolpyruvate [cytosol] + Cellobiose [extracellular space] => Pyruvate [periplasm] + 6pgg c [cytosol]. Cellobiose transport via PEP:Pyr PTS, encoded by NZ_AAXG02000007_1_1.
- ATP [cytosol] + H2O [cytosol] + Choline [extracellular space] => ADP [cytosol] + Choline [cytosol] + H+ [cytosol] + Phosphate [cytosol]. Choline transport via ABC system, encoded by NZ_AAXG02000006_1_80 or NZ_AAXG02000008_1_14 or NZ_AAXG02000024_1_7.
- ATP [cytosol] + H2O [cytosol] + Choline sulfate [extracellular space] => ADP [cytosol] + H+ [cytosol] + Phosphate [cytosol] + Choline sulfate [cytosol]. Choline sulfate transport in via ABC system, encoded by NZ_AAXG02000024_1_7.
- ATP [cytosol] + H2O [cytosol] + Co2+ [extracellular space] => ADP [cytosol] + Co2+ [cytosol] + H+ [cytosol] + Phosphate [cytosol]. Cobalt transport via ABC system, encoded by (NZ_AAXG02000007_1_148 and NZ_AAXG02000007_1_149) or (NZ_AAXG02000011_1_5 and NZ_AAXG02000011_1_6) or (NZ_AAXG02000013_1_22 and NZ_AAXG02000013_1_23) or (NZ_AAXG02000007_1_148 and NZ_AAXG02000007_1_149 and NZ_AAXG02000007_1_150) or (NZ_AAXG02000014_1_18 and NZ_AAXG02000014_1_19 and NZ_AAXG02000014_1_20).
- Cytosine [extracellular space] + H+ [extracellular space] => Cytosine [cytosol] + H+ [cytosol]. Cytosine transport in via proton symport, encoded by NZ_AAXG02000010_1_95.
- D-Alanine [extracellular space] + H+ [extracellular space] <=> D-Alanine [cytosol] + H+ [cytosol]. D-alanine transport via proton symport, encoded by NZ_AAXG02000008_1_23 or NZ_AAXG02000047_1_62.
- Dodecanoate (n-C12:0) [periplasm] + H+ [periplasm] => Dodecanoate (n-C12:0) [cytosol] + H+ [cytosol]. Dodecanoate transport via proton symport, no gene assigned.
- ATP [cytosol] + H2O [cytosol] + Cys-Gly [extracellular space] => ADP [cytosol] + Cys-Gly [cytosol] + H+ [cytosol] + Phosphate [cytosol]. Dipeptide transport via ABC system  cgly, encoded by NZ_AAXG02000005_1_224 and NZ_AAXG02000032_1_105.
- H+ [extracellular space] + D-Serine [extracellular space] <=> H+ [cytosol] + D-Serine [cytosol]. D-serine transport via proton symport, encoded by NZ_AAXG02000047_1_62.
- Ethanolamine [extracellular space] + H+ [extracellular space] => Ethanolamine [cytosol] + H+ [cytosol]. Ethanolamine transport inout via proton symport, encoded by NZ_AAXG02000001_1_57.
- ATP [cytosol] + H2O [cytosol] + Ethanesulfonate [extracellular space] => ADP [cytosol] + H+ [cytosol] + Phosphate [cytosol] + Ethanesulfonate [cytosol]. Ethanesulfonate transport via ABC system, encoded by NZ_AAXG02000028_1_191 and NZ_AAXG02000028_1_192.
- ATP [cytosol] + H2O [cytosol] + Fe2+ [extracellular space] => ADP [cytosol] + Fe2+ [cytosol] + H+ [cytosol] + Phosphate [cytosol]. Iron (II) transport via ABC system, encoded by NZ_AAXG02000028_1_81 or NZ_AAXG02000047_1_178 or (NZ_AAXG02000013_1_34 and NZ_AAXG02000013_1_35) or (NZ_AAXG02000013_1_79 and NZ_AAXG02000047_1_178) or (NZ_AAXG02000032_1_230 and NZ_AAXG02000047_1_178).
- ATP [cytosol] + H2O [cytosol] + Fe3+ [extracellular space] => ADP [cytosol] + Fe3+ [cytosol] + H+ [cytosol] + Phosphate [cytosol]. Iron (III) transport via ABC system (EC 3.6.3.30), encoded by NZ_AAXG02000005_1_170 or NZ_AAXG02000007_1_138 or NZ_AAXG02000009_1_42 or NZ_AAXG02000009_1_57 or NZ_AAXG02000019_1_32 or NZ_AAXG02000019_1_33 or NZ_AAXG02000019_1_34 or (NZ_AAXG02000007_1_138 and NZ_AAXG02000009_1_57) or (NZ_AAXG02000007_1_138 and NZ_AAXG02000019_1_32) or (NZ_AAXG02000007_1_138 and NZ_AAXG02000019_1_34) or (NZ_AAXG02000009_1_42 and NZ_AAXG02000009_1_57) or (NZ_AAXG02000009_1_42 and NZ_AAXG02000019_1_32) or (NZ_AAXG02000009_1_42 and NZ_AAXG02000019_1_34) or (NZ_AAXG02000009_1_57 and NZ_AAXG02000019_1_33) or (NZ_AAXG02000009_1_57 and NZ_AAXG02000019_1_34) or (NZ_AAXG02000013_1_34 and NZ_AAXG02000013_1_35) or (NZ_AAXG02000019_1_32 and NZ_AAXG02000019_1_33) or (NZ_AAXG02000019_1_32 and NZ_AAXG02000019_1_34) or (NZ_AAXG02000019_1_33 and NZ_AAXG02000019_1_34) or (NZ_AAXG02000007_1_138 and NZ_AAXG02000009_1_57 and NZ_AAXG02000019_1_34) or (NZ_AAXG02000007_1_138 and NZ_AAXG02000019_1_32 and NZ_AAXG02000019_1_34) or (NZ_AAXG02000009_1_42 and NZ_AAXG02000009_1_57 and NZ_AAXG02000019_1_34) or (NZ_AAXG02000009_1_42 and NZ_AAXG02000019_1_32 and NZ_AAXG02000019_1_34) or (NZ_AAXG02000009_1_57 and NZ_AAXG02000019_1_33 and NZ_AAXG02000019_1_34) or (NZ_AAXG02000019_1_32 and NZ_AAXG02000019_1_33 and NZ_AAXG02000019_1_34).
- ATP [cytosol] + H2O [cytosol] + 2 Citrate [extracellular space] + Fe3+ [extracellular space] => ADP [cytosol] + 2 Citrate [cytosol] + Fe3+ [cytosol] + H+ [cytosol] + Phosphate [cytosol]. Iron  III  dicitrate transport via ABC system, encoded by NZ_AAXG02000005_1_171 or NZ_AAXG02000005_1_172 or (NZ_AAXG02000005_1_171 and NZ_AAXG02000005_1_172).
- H+ [extracellular space] + Folate [extracellular space] <=> H+ [cytosol] + Folate [cytosol]. Folate transport via proton simport, no gene assigned.
- Phosphoenolpyruvate [cytosol] + D-Fructose [extracellular space] => D-Fructose 1-phosphate [cytosol] + Pyruvate [cytosol]. D-fructose transport via PEP:Pyr PTS, encoded by NZ_AAXG02000013_1_61 or (NZ_AAXG02000001_1_51 and NZ_AAXG02000010_1_130 and NZ_AAXG02000032_1_243) or (NZ_AAXG02000013_1_59 and NZ_AAXG02000013_1_61 and NZ_AAXG02000032_1_257) or (NZ_AAXG02000013_1_59 and NZ_AAXG02000032_1_247 and NZ_AAXG02000032_1_248 and NZ_AAXG02000032_1_257).
- ATP [cytosol] + H2O [cytosol] + D-Galactose [extracellular space] => ADP [cytosol] + D-Galactose [cytosol] + H+ [cytosol] + Phosphate [cytosol]. D-galactose transport via ABC system (EC 3.6.3.17), encoded by NZ_AAXG02000006_1_104 or (NZ_AAXG02000006_1_104 and NZ_AAXG02000006_1_108 and NZ_AAXG02000006_1_109).
- Phosphoenolpyruvate [cytosol] + Galactitol [extracellular space] => Galactitol 1-phosphate [cytosol] + Pyruvate [cytosol]. Galactitol transport via PEP:Pyr PTS, encoded by NZ_AAXG02000010_1_130 and NZ_AAXG02000032_1_243.
- Phosphoenolpyruvate [cytosol] + D-Glucosamine [extracellular space] => D-Glucosamine 6-phosphate [cytosol] + Pyruvate [cytosol]. D-glucosamine transport via PEP:Pyr PTS, encoded by (NZ_AAXG02000010_1_132 and NZ_AAXG02000013_1_59 and NZ_AAXG02000032_1_257) or (NZ_AAXG02000010_1_130 and NZ_AAXG02000032_1_243 and NZ_AAXG02000032_1_247 and NZ_AAXG02000032_1_249).
- ATP [cytosol] + H2O [cytosol] + D-Glucose [extracellular space] => ADP [cytosol] + D-Glucose [cytosol] + H+ [cytosol] + Phosphate [cytosol]. D-glucose transport via ABC system (EC 3.6.3.17), encoded by NZ_AAXG02000001_1_41 and NZ_AAXG02000007_1_104.
- Phosphoenolpyruvate [cytosol] + D-Glucose [extracellular space] => D-Glucose 6-phosphate [cytosol] + Pyruvate [cytosol]. D-glucose transport via PEP:Pyr PTS, encoded by NZ_AAXG02000001_1_49 or (NZ_AAXG02000001_1_49 and NZ_AAXG02000013_1_59 and NZ_AAXG02000032_1_257) or (NZ_AAXG02000010_1_130 and NZ_AAXG02000010_1_132 and NZ_AAXG02000032_1_243) or (NZ_AAXG02000010_1_130 and NZ_AAXG02000032_1_243 and NZ_AAXG02000032_1_247 and NZ_AAXG02000032_1_249).
- ATP [cytosol] + H2O [cytosol] + L-Glutamine [extracellular space] => ADP [cytosol] + L-Glutamine [cytosol] + H+ [cytosol] + Phosphate [cytosol]. L-glutamine transport via ABC system (EC 3.6.3.21), encoded by NZ_AAXG02000010_1_80 or NZ_AAXG02000032_1_235 or (NZ_AAXG02000002_1_54 and NZ_AAXG02000002_1_55).
- ATP [cytosol] + H2O [cytosol] + L-Glutamate [extracellular space] => ADP [cytosol] + L-Glutamate [cytosol] + H+ [cytosol] + Phosphate [cytosol]. L-glutamate transport via ABC system (EC 3.6.3.21), encoded by NZ_AAXG02000010_1_80 or (NZ_AAXG02000010_1_80 and NZ_AAXG02000010_1_81).
- ATP [cytosol] + H2O [cytosol] + Beta-1,3/1,4-glucan (Barley, n=6, Glc beta1->3,4 Glc) [extracellular space] => ADP [cytosol] + H+ [cytosol] + Phosphate [cytosol] + Beta-1,3/1,4-glucan (Barley, n=6, Glc beta1->3,4 Glc) [cytosol]. Glucan transport via ATP transporter, encoded by NZ_AAXG02000005_1_222 and NZ_AAXG02000010_1_1.
- ATP [cytosol] + H2O [cytosol] + Beta-1,3/1,4-glucan (Barley, n=4, Glc beta1->3,4 Glc) [extracellular space] => ADP [cytosol] + H+ [cytosol] + Phosphate [cytosol] + Beta-1,3/1,4-glucan (Barley, n=4, Glc beta1->3,4 Glc) [cytosol]. Glucan transport via ATP transporter, encoded by NZ_AAXG02000005_1_222 and NZ_AAXG02000010_1_1.
- ATP [cytosol] + H2O [cytosol] + Glycine [periplasm] => ADP [cytosol] + Glycine [cytosol] + H+ [cytosol] + Phosphate [cytosol]. Glycine transport via ABC system, encoded by NZ_AAXG02000010_1_80 or NZ_AAXG02000032_1_235.
- Glycine betaine [extracellular space] + H+ [extracellular space] <=> Glycine betaine [cytosol] + H+ [cytosol]. Glycine betaine transport via proton symport, reversible, no gene assigned.
- ATP [cytosol] + H2O [cytosol] + Glycerol 3-phosphate [extracellular space] => ADP [cytosol] + Glycerol 3-phosphate [cytosol] + H+ [cytosol] + Phosphate [cytosol]. Sn-Glycerol 3-phosphate transport via ABC system (EC 3.6.3.20), encoded by (NZ_AAXG02000001_1_41 and NZ_AAXG02000010_1_125) or (NZ_AAXG02000001_1_15 and NZ_AAXG02000001_1_17 and NZ_AAXG02000010_1_123) or (NZ_AAXG02000001_1_15 and NZ_AAXG02000007_1_104 and NZ_AAXG02000010_1_124) or (NZ_AAXG02000007_1_104 and NZ_AAXG02000007_1_106 and NZ_AAXG02000010_1_124).
- ATP [cytosol] + H2O [cytosol] + Bicarbonate [extracellular space] => ADP [cytosol] + H+ [cytosol] + Bicarbonate [cytosol] + Phosphate [cytosol]. Bicarbonate transport via ABC, encoded by NZ_AAXG02000009_1_50 and NZ_AAXG02000009_1_51 and NZ_AAXG02000009_1_52.
- H+ [periplasm] + Hexadecanoate (n-C16:0) [periplasm] => H+ [cytosol] + Hexadecanoate (n-C16:0) [cytosol]. Hexadecanoate transport via proton symport, encoded by NZ_AAXG02000056_1_15.
- ATP [cytosol] + H2O [cytosol] + Hexanesulfonate [extracellular space] => ADP [cytosol] + H+ [cytosol] + Phosphate [cytosol] + Hexanesulfonate [cytosol]. Hexanesulfonate transport via ABC system, encoded by NZ_AAXG02000028_1_191 and NZ_AAXG02000028_1_192.
- ATP [cytosol] + H2O [cytosol] + L-Histidine [extracellular space] => ADP [cytosol] + H+ [cytosol] + L-Histidine [cytosol] + Phosphate [cytosol]. L-histidine transport via ABC system (EC 3.6.3.21), encoded by NZ_AAXG02000010_1_1.
- H+ [extracellular space] + Hydroquinone [extracellular space] <=> H+ [cytosol] + Hydroquinone [cytosol]. Hydroquinone transport inout via proton symport, no gene assigned.
- Indole 3 acetaldehyde [cytosol] <=> Indole 3 acetaldehyde [extracellular space]. Indoleacetaldehyde transport  extracellular, no gene assigned.
- ATP [cytosol] + H2O [cytosol] + L-Isoleucine [extracellular space] => ADP [cytosol] + H+ [cytosol] + L-Isoleucine [cytosol] + Phosphate [cytosol]. L-isoleucine transport via ABC system, encoded by (NZ_AAXG02000005_1_61 and NZ_AAXG02000005_1_63 and NZ_AAXG02000005_1_64) or (NZ_AAXG02000005_1_61 and NZ_AAXG02000005_1_62 and NZ_AAXG02000005_1_63 and NZ_AAXG02000005_1_64).
- H+ [extracellular space] + L-Isoleucine [extracellular space] <=> H+ [cytosol] + L-Isoleucine [cytosol]. L isoleucine reversible transport via proton symport, encoded by NZ_AAXG02000010_1_97 or NZ_AAXG02000010_1_98 or NZ_AAXG02000016_1_129.
- ATP [cytosol] + H2O [cytosol] + Isethionate [extracellular space] => ADP [cytosol] + H+ [cytosol] + Phosphate [cytosol] + Isethionate [cytosol]. Isethionate transport via ABC system, encoded by NZ_AAXG02000028_1_191 and NZ_AAXG02000028_1_192.
- ATP [cytosol] + H2O [cytosol] + Lactose [extracellular space] => ADP [cytosol] + H+ [cytosol] + Lactose [cytosol] + Phosphate [cytosol]. Lactose transport via ABC system (import), encoded by (NZ_AAXG02000001_1_16 and NZ_AAXG02000010_1_140) or (NZ_AAXG02000001_1_16 and NZ_AAXG02000010_1_190).
- ATP [cytosol] + H2O [cytosol] + L-Leucine [extracellular space] => ADP [cytosol] + H+ [cytosol] + L-Leucine [cytosol] + Phosphate [cytosol]. L-leucine transport via ABC system, encoded by (NZ_AAXG02000005_1_61 and NZ_AAXG02000005_1_63 and NZ_AAXG02000005_1_64) or (NZ_AAXG02000005_1_61 and NZ_AAXG02000005_1_62 and NZ_AAXG02000005_1_63 and NZ_AAXG02000005_1_64).
- H+ [extracellular space] + L-Leucine [extracellular space] <=> H+ [cytosol] + L-Leucine [cytosol]. L leucine reversible transport via proton symport, encoded by NZ_AAXG02000010_1_97 or NZ_AAXG02000010_1_98 or NZ_AAXG02000016_1_129.
- L-Leucine [periplasm] + Sodium [periplasm] <=> L-Leucine [cytosol] + Sodium [cytosol]. L-leucine transport in via sodium symport, no gene assigned.
- ATP [cytosol] + H2O [cytosol] + Laminaribiose [extracellular space] => ADP [cytosol] + H+ [cytosol] + Phosphate [cytosol] + Laminaribiose [cytosol]. Laminoribiose transport via ABC-transporter, no gene assigned.
- L-Lactate [cytosol] + Sodium [cytosol] + 2 H+ [extracellular space] + L-Malate [extracellular space] => 2 H+ [cytosol] + L-Malate [cytosol] + L-Lactate [extracellular space] + Sodium [extracellular space]. Malate HNa lactate antiporter, encoded by NZ_AAXG02000002_1_57.
- ATP [cytosol] + H2O [cytosol] + Maltose [extracellular space] => ADP [cytosol] + H+ [cytosol] + Maltose [cytosol] + Phosphate [cytosol]. Maltose transport via ABC system (EC 3.6.3.19), encoded by NZ_AAXG02000010_1_139 or (NZ_AAXG02000001_1_41 and NZ_AAXG02000007_1_104) or (NZ_AAXG02000001_1_41 and NZ_AAXG02000010_1_125) or (NZ_AAXG02000010_1_124 and NZ_AAXG02000010_1_141).
- ATP [cytosol] + H2O [cytosol] + Maltoheptaose [extracellular space] => ADP [cytosol] + H+ [cytosol] + Maltoheptaose [cytosol] + Phosphate [cytosol]. MALTHPabc, encoded by NZ_AAXG02000001_1_41 and NZ_AAXG02000007_1_104.
- ATP [cytosol] + H2O [cytosol] + Maltohexaose [extracellular space] => ADP [cytosol] + H+ [cytosol] + Maltohexaose [cytosol] + Phosphate [cytosol]. Maltohexaose transport via ABC system, encoded by NZ_AAXG02000010_1_139.
- ATP [cytosol] + H2O [cytosol] + Maltotriose [extracellular space] => ADP [cytosol] + H+ [cytosol] + Maltotriose [cytosol] + Phosphate [cytosol]. Maltotriose transport via ABC system (EC 3.6.3), encoded by NZ_AAXG02000010_1_139.
- Phosphoenolpyruvate [cytosol] + D-Mannose [extracellular space] => D-Mannose 6-phosphate [cytosol] + Pyruvate [cytosol]. D-mannose transport via PEP:Pyr PTS, encoded by (NZ_AAXG02000013_1_59 and NZ_AAXG02000032_1_257) or (NZ_AAXG02000010_1_130 and NZ_AAXG02000032_1_243 and NZ_AAXG02000032_1_247 and NZ_AAXG02000032_1_249).
- ATP [cytosol] + H2O [cytosol] + L-Methionine [extracellular space] => ADP [cytosol] + H+ [cytosol] + L-Methionine [cytosol] + Phosphate [cytosol]. L-methionine transport via ABC system, encoded by NZ_AAXG02000012_1_33 or (NZ_AAXG02000019_1_37 and NZ_AAXG02000019_1_39) or (NZ_AAXG02000019_1_37 and NZ_AAXG02000019_1_38 and NZ_AAXG02000019_1_39).
- ATP [cytosol] + H2O [cytosol] + L Methionine S oxide [extracellular space] => ADP [cytosol] + H+ [cytosol] + Phosphate [cytosol] + L Methionine S oxide [cytosol]. L methionine S oxide transport via ABC system, encoded by NZ_AAXG02000012_1_33 or (NZ_AAXG02000019_1_37 and NZ_AAXG02000019_1_38 and NZ_AAXG02000019_1_39).
- ATP [cytosol] + H2O [cytosol] + L methionine R oxide [extracellular space] => ADP [cytosol] + H+ [cytosol] + Phosphate [cytosol] + L methionine R oxide [cytosol]. L methionine R oxide transport via ABC system, encoded by NZ_AAXG02000012_1_33 or (NZ_AAXG02000019_1_37 and NZ_AAXG02000019_1_38 and NZ_AAXG02000019_1_39).
- ATP [cytosol] + H2O [cytosol] + Magnesium [extracellular space] => ADP [cytosol] + H+ [cytosol] + Magnesium [cytosol] + Phosphate [cytosol]. Magnesium transport via ABC system (EC 3.6.3.2), encoded by NZ_AAXG02000047_1_170.
- Magnesium [extracellular space] => Magnesium [cytosol]. Magnesium transport in/out via permease (no H+), encoded by NZ_AAXG02000028_1_180.
- ATP [cytosol] + H2O [cytosol] + Mn2+ [extracellular space] => ADP [cytosol] + H+ [cytosol] + Mn2+ [cytosol] + Phosphate [cytosol]. Manganese transport via ABC system (EC 3.6.3.35), encoded by NZ_AAXG02000009_1_25 or NZ_AAXG02000010_1_1 or (NZ_AAXG02000009_1_25 and NZ_AAXG02000032_1_307).
- ATP [cytosol] + H2O [cytosol] + Molybdate [extracellular space] => ADP [cytosol] + H+ [cytosol] + Molybdate [cytosol] + Phosphate [cytosol]. Molybdate transport via ABC system (EC 3.6.3.29), encoded by NZ_AAXG02000032_1_189 or NZ_AAXG02000058_1_1.
- ATP [cytosol] + H2O [cytosol] + Methanesulfonate [extracellular space] => ADP [cytosol] + H+ [cytosol] + Methanesulfonate [cytosol] + Phosphate [cytosol]. Methanesulfonate transport via ABC system, encoded by NZ_AAXG02000028_1_191 and NZ_AAXG02000028_1_192.
- H+ [periplasm] + Octadecanoate (n-C18:0) [periplasm] => H+ [cytosol] + Octadecanoate (n-C18:0) [cytosol]. Octadecanoate transport via proton symport, no gene assigned.
- H+ [periplasm] + Octadecenoate (n-C18:1) [periplasm] => H+ [cytosol] + Octadecenoate (n-C18:1) [cytosol]. Octadecenoate transport via proton symport, no gene assigned.
- H+ [extracellular space] + Phenylacetic acid [extracellular space] <=> H+ [cytosol] + Phenylacetic acid [cytosol]. PACt2r, no gene assigned.
- ATP [cytosol] + H2O [cytosol] + Phosphate [extracellular space] => ADP [cytosol] + H+ [cytosol] + 2 Phosphate [cytosol]. Phosphate transport via ABC system (EC 3.6.3.27), encoded by NZ_AAXG02000002_1_75 or (NZ_AAXG02000002_1_75 and NZ_AAXG02000002_1_76) or (NZ_AAXG02000002_1_75 and NZ_AAXG02000002_1_76 and NZ_AAXG02000002_1_77 and NZ_AAXG02000002_1_78).
- 3 Sodium [extracellular space] + Phosphate [extracellular space] => 3 Sodium [cytosol] + Phosphate [cytosol]. Phosphate transport in/out via three Na+ symporter, encoded by NZ_AAXG02000016_1_118.
- ATP [cytosol] + H2O [cytosol] + L-Proline [extracellular space] => ADP [cytosol] + H+ [cytosol] + Phosphate [cytosol] + L-Proline [cytosol]. L-proline transport via ABC system, encoded by NZ_AAXG02000008_1_14 or NZ_AAXG02000024_1_7.
- ATP [cytosol] + H2O [cytosol] + Putrescine [extracellular space] => ADP [cytosol] + H+ [cytosol] + Phosphate [cytosol] + Putrescine [cytosol]. Putrescine transport via ABC system (EC 3.6.3.31), encoded by (NZ_AAXG02000012_1_216 and NZ_AAXG02000012_1_217) or (NZ_AAXG02000012_1_217 and NZ_AAXG02000015_1_30) or (NZ_AAXG02000012_1_217 and NZ_AAXG02000024_1_7) or (NZ_AAXG02000012_1_217 and NZ_AAXG02000032_1_189).
- H+ [extracellular space] + Raffinose [extracellular space] => H+ [cytosol] + Raffinose [cytosol]. Raffinose transport in via proton symport, no gene assigned.
- H+ [extracellular space] + Riboflavin [extracellular space] => H+ [cytosol] + Riboflavin [cytosol]. Riboflavin transport in via proton symport, encoded by NZ_AAXG02000006_1_6.
- ATP [cytosol] + H2O [cytosol] + L-Rhamnose [extracellular space] => ADP [cytosol] + H+ [cytosol] + Phosphate [cytosol] + L-Rhamnose [cytosol]. L-rhamnose transport (ATP-dependent), encoded by NZ_AAXG02000005_1_224 and NZ_AAXG02000005_1_226 and NZ_AAXG02000034_1_54.
- 3 H+ [cytosol] + NAD+ [cytosol] + Ferredoxin (reduced form 4:2) [cytosol] => NADH [cytosol] + 2 H+ [extracellular space] + Ferredoxin (oxidized form 4:2) [cytosol]. Ferredoxin:NAD oxidoreductase ( 2 protons traslocation), encoded by NZ_AAXG02000001_1_114 and NZ_AAXG02000010_1_64 and NZ_AAXG02000010_1_65 and NZ_AAXG02000010_1_66 and NZ_AAXG02000010_1_68 and NZ_AAXG02000010_1_69.
- Phosphoenolpyruvate [cytosol] + Salicin [extracellular space] => Pyruvate [cytosol] + Salicin 6-phosphate [cytosol]. Salicin transport via PEP:Pyr PTS, encoded by NZ_AAXG02000010_1_132 and NZ_AAXG02000013_1_59 and NZ_AAXG02000032_1_257.
- ATP [cytosol] + H2O [cytosol] + L-Serine [periplasm] => ADP [cytosol] + H+ [cytosol] + Phosphate [cytosol] + L-Serine [cytosol]. L-serine transport via ABC system (periplasm), encoded by NZ_AAXG02000032_1_235.
- ATP [cytosol] + H2O [cytosol] + Spermidine [extracellular space] => ADP [cytosol] + H+ [cytosol] + Phosphate [cytosol] + Spermidine [cytosol]. Spermidine transport via ABC system (EC 3.6.3.31), encoded by (NZ_AAXG02000012_1_216 and NZ_AAXG02000012_1_217) or (NZ_AAXG02000012_1_217 and NZ_AAXG02000015_1_30) or (NZ_AAXG02000012_1_217 and NZ_AAXG02000024_1_7) or (NZ_AAXG02000012_1_215 and NZ_AAXG02000012_1_217 and NZ_AAXG02000012_1_218).
- Sulfur [extracellular space] <=> Sulfur [cytosol]. Sulfur diffusion, spontaneous (no gene).
- Phosphoenolpyruvate [cytosol] + Sucrose [extracellular space] => Pyruvate [cytosol] + Sucrose 6-phosphate [cytosol]. Sucrose transport via PEP:Pyr PTS, encoded by (NZ_AAXG02000013_1_59 and NZ_AAXG02000032_1_257) or (NZ_AAXG02000010_1_134 and NZ_AAXG02000013_1_59 and NZ_AAXG02000032_1_257) or (NZ_AAXG02000010_1_130 and NZ_AAXG02000010_1_132 and NZ_AAXG02000010_1_134 and NZ_AAXG02000032_1_243).
- ATP [cytosol] + H2O [cytosol] + Sucrose [periplasm] => ADP [cytosol] + H+ [cytosol] + Phosphate [cytosol] + Sucrose [cytosol]. Sucrose ABC transporter (periplasm), encoded by NZ_AAXG02000001_1_15.
- ATP [cytosol] + H2O [cytosol] + Sulfoacetate [extracellular space] => ADP [cytosol] + H+ [cytosol] + Phosphate [cytosol] + Sulfoacetate [cytosol]. Sulfoacetate transport via ABC system, encoded by NZ_AAXG02000028_1_191 and NZ_AAXG02000028_1_192.
- ATP [cytosol] + H2O [cytosol] + Sulfate [extracellular space] => ADP [cytosol] + H+ [cytosol] + Phosphate [cytosol] + Sulfate [cytosol]. Sulfate transport via ABC system (EC 3.6.3.25), encoded by NZ_AAXG02000011_1_32 or NZ_AAXG02000032_1_189.
- ATP [cytosol] + H2O [cytosol] + Taurine [extracellular space] => ADP [cytosol] + H+ [cytosol] + Phosphate [cytosol] + Taurine [cytosol]. Taurine transport via ABC system (EC 3.6.3.36), encoded by (NZ_AAXG02000028_1_191 and NZ_AAXG02000028_1_192) or (NZ_AAXG02000009_1_45 and NZ_AAXG02000009_1_46 and NZ_AAXG02000009_1_47).
- ATP [cytosol] + H2O [cytosol] + Thiamin [extracellular space] => ADP [cytosol] + H+ [cytosol] + Phosphate [cytosol] + Thiamin [cytosol]. Thiamine transport via ABC system, encoded by NZ_AAXG02000006_1_75.
- ATP [cytosol] + H2O [cytosol] + Trehalose [extracellular space] => ADP [cytosol] + H+ [cytosol] + Phosphate [cytosol] + Trehalose [cytosol]. Trehalose  transport via ABC system, encoded by NZ_AAXG02000010_1_139 or (NZ_AAXG02000001_1_41 and NZ_AAXG02000007_1_104).
- Phosphoenolpyruvate [cytosol] + Trehalose [extracellular space] => Pyruvate [cytosol] + Alpha,alpha'-Trehalose 6-phosphate [cytosol]. Trehalose transport via PEP:Pyr PTS (EC 2.7.1.69), encoded by (NZ_AAXG02000013_1_59 and NZ_AAXG02000032_1_257) or (NZ_AAXG02000007_1_130 and NZ_AAXG02000010_1_130 and NZ_AAXG02000010_1_132 and NZ_AAXG02000032_1_243).
- ATP [cytosol] + H2O [cytosol] + Thiosulfate [extracellular space] => ADP [cytosol] + H+ [cytosol] + Phosphate [cytosol] + Thiosulfate [cytosol]. Thiosulfate transport via ABC system (EC 3.6.3.25), encoded by NZ_AAXG02000011_1_32 or NZ_AAXG02000032_1_189.
- H+ [periplasm] + Tetradecanoate (n-C14:0) [periplasm] => H+ [cytosol] + Tetradecanoate (n-C14:0) [cytosol]. Tetradecanoate transport via proton symport, no gene assigned.
- H+ [extracellular space] + Uracil [extracellular space] => H+ [cytosol] + Uracil [cytosol]. Uracil transport in via proton symport, encoded by NZ_AAXG02000047_1_144.
- H+ [extracellular space] + Urate [extracellular space] <=> H+ [cytosol] + Urate [cytosol]. Urate permease, no gene assigned.
- ATP [cytosol] + H2O [cytosol] + L-Valine [extracellular space] => ADP [cytosol] + H+ [cytosol] + Phosphate [cytosol] + L-Valine [cytosol]. L-valine transport via ABC system, encoded by (NZ_AAXG02000005_1_61 and NZ_AAXG02000005_1_63 and NZ_AAXG02000005_1_64) or (NZ_AAXG02000005_1_61 and NZ_AAXG02000005_1_62 and NZ_AAXG02000005_1_63 and NZ_AAXG02000005_1_64).
- H+ [extracellular space] + L-Valine [extracellular space] <=> H+ [cytosol] + L-Valine [cytosol]. L valine reversible transport via proton symport, encoded by NZ_AAXG02000010_1_97 or NZ_AAXG02000010_1_98 or NZ_AAXG02000016_1_129.
- H+ [extracellular space] + Xanthine [extracellular space] => H+ [cytosol] + Xanthine [cytosol]. Xanthine transport in via proton symport, encoded by NZ_AAXG02000010_1_117 or NZ_AAXG02000010_1_253.
- ATP [cytosol] + H2O [cytosol] + Xylotriose [extracellular space] => ADP [cytosol] + H+ [cytosol] + Phosphate [cytosol] + Xylotriose [cytosol]. Xylotriose ABC transport, no gene assigned.
- ATP [cytosol] + H2O [cytosol] + D-Xylose [extracellular space] => ADP [cytosol] + H+ [cytosol] + Phosphate [cytosol] + D-Xylose [cytosol]. D-xylose transport via ABC system, encoded by NZ_AAXG02000032_1_316 or (NZ_AAXG02000001_1_41 and NZ_AAXG02000007_1_104) or (NZ_AAXG02000006_1_74 and NZ_AAXG02000032_1_316) or (NZ_AAXG02000005_1_224 and NZ_AAXG02000005_1_226 and NZ_AAXG02000034_1_54).
- ATP [cytosol] + H2O [cytosol] + Xylan (4 backbone units, 1 glcur side chain) [extracellular space] => ADP [cytosol] + H+ [cytosol] + Phosphate [cytosol] + Xylan (4 backbone units, 1 glcur side chain) [cytosol]. Oligo-xylan ABC transport, encoded by NZ_AAXG02000005_1_224 and NZ_AAXG02000005_1_226 and NZ_AAXG02000034_1_54.
- ATP [cytosol] + H2O [cytosol] + Xylobiose [extracellular space] => ADP [cytosol] + H+ [cytosol] + Phosphate [cytosol] + Xylobiose [cytosol]. Xylobiose ABC transport, no gene assigned.
- ATP [cytosol] + H2O [cytosol] + R Acetoin [extracellular space] => ADP [cytosol] + H+ [cytosol] + Phosphate [cytosol] + R Acetoin [cytosol]. Acetoin transport via ABC system, encoded by NZ_AAXG02000004_1_15 and NZ_AAXG02000006_1_116 and NZ_AAXG02000015_1_126.
- ATP [cytosol] + H2O [cytosol] + R Acetoin [cytosol] => ADP [cytosol] + H+ [cytosol] + Phosphate [cytosol] + R Acetoin [extracellular space]. Acetoin efflux  via ABC system, encoded by NZ_AAXG02000004_1_15 and NZ_AAXG02000006_1_116 and NZ_AAXG02000015_1_126.
- ATP [cytosol] + H2O [cytosol] + Cu2+ [extracellular space] => ADP [cytosol] + Cu2+ [cytosol] + H+ [cytosol] + Phosphate [cytosol]. Copper transport via ABC system (EC 3.6.3.4), encoded by NZ_AAXG02000009_1_40.
- ATP [cytosol] + Cu2+ [cytosol] + H2O [cytosol] => ADP [cytosol] + H+ [cytosol] + Phosphate [cytosol] + Cu2+ [extracellular space]. Copper export via ATPase (EC 3.6.3.4), encoded by NZ_AAXG02000006_1_86 or NZ_AAXG02000009_1_40.
- ATP [cytosol] + H2O [cytosol] + D-Ribose [extracellular space] => ADP [cytosol] + H+ [cytosol] + Phosphate [cytosol] + D-Ribose [cytosol]. D-ribose transport via ABC system (EC 3.6.3.17), encoded by NZ_AAXG02000010_1_163 or NZ_AAXG02000032_1_316 or (NZ_AAXG02000001_1_41 and NZ_AAXG02000007_1_104) or (NZ_AAXG02000032_1_315 and NZ_AAXG02000032_1_316).
- ATP [cytosol] + H2O [cytosol] + D-Ribose [cytosol] => ADP [cytosol] + H+ [cytosol] + Phosphate [cytosol] + D-Ribose [extracellular space]. D ribose transport out via ABC system, encoded by NZ_AAXG02000032_1_315 and NZ_AAXG02000032_1_316.
- Zinc [cytosol] + H+ [extracellular space] + Potassium [extracellular space] => H+ [cytosol] + Potassium [cytosol] + Zinc [extracellular space]. Zinc transport out via antiport, encoded by NZ_AAXG02000005_1_108.
- ATP [cytosol] + H2O [cytosol] + Zinc [extracellular space] => ADP [cytosol] + H+ [cytosol] + Phosphate [cytosol] + Zinc [cytosol]. Zinc transport via ABC system (EC 3.6.3.5), encoded by NZ_AAXG02000010_1_1 or (NZ_AAXG02000009_1_25 and NZ_AAXG02000032_1_307) or (NZ_AAXG02000012_1_33 and NZ_AAXG02000032_1_307).